AGORA2 Salmonella enterica subsp enterica serovar Enteritidis str CDC 2010K 1575: Biotin metabolism
Organism: Salmonella enterica subsp enterica serovar Enteritidis str CDC 2010K 1575
17 reactions and 9 genes.

reaction | equation | compartment | EC | gene rule | PMID
8-amino-7-oxononanoate synthase | L-alanine + proton + Pimeloyl-CoA <=> 8-Amino-7-oxononanoate + Carbon dioxide + Coenzyme A | cytosol | 2.3.1.47 | - | -
adenosylmethionine-8-amino-7-oxononanoate transaminase | 8-Amino-7-oxononanoate + S-Adenosyl-L-methionine <=> S-Adenosyl-4-methylthio-2-oxobutanoate + 7,8-Diaminononanoate | cytosol | 2.6.1.62 | 886725.3.1789.peg | -
dethiobiotin synthase | ATP + Carbon dioxide + 7,8-Diaminononanoate => ADP + Dethiobiotin + 3 proton + hydrogenphosphate | cytosol | 6.3.3.3 | 886725.3.1793.peg or 886725.3.4492.peg | -
Biotin synthase | S-Adenosyl-L-methionine + Dethiobiotin + Sulfur => Biotin + 5-Deoxyadenosine + proton + L-methionine | cytosol | 2.8.1.6 | 886725.3.1790.peg | -
Biotin sulfoxide reductase | d-biotin d-sulfoxide + proton + Nicotinamide adenine dinucleotide - reduced => Biotin + Water + Nicotinamide adenine dinucleotide | cytosol | 1.-.-.- | SEEE1575_RS37775 | -
Biotin sulfoxide reductase | d-biotin d-sulfoxide + proton + Nicotinamide adenine dinucleotide phosphate - reduced => Biotin + Water + Nicotinamide adenine dinucleotide phosphate | cytosol | 1.-.-.- | SEEE1575_RS37775 | -
biotin-carboxyl-carrier-protein:carbon-dioxide ligase (ADP-forming) | Holocarboxylase (biotin covalent bound to Lys residue of apoC) + ATP + Bicarbonate => ADP + Carboxybiotin-carboxyl-carrier protein + proton + hydrogenphosphate | cytosol | - | unknown gene and SEEE1575_RS45960 and SEEE1575_RS33050 and SEEE1575_RS33045 | -
Malonyl-CoA methyltransferase BioC | S-Adenosyl-L-methionine + Malonyl-CoA => S-Adenosyl-L-homocysteine + Malonyl-CoA methyl ester | cytosol | 2.1.1.197 | - | -
Malonyl-CoA condensation catalyzed by FabH | proton + Malonyl-[acyl-carrier protein] + Malonyl-CoA methyl ester => 3-ketoglutaryl-ACP methyl ester + Carbon dioxide + Coenzyme A | cytosol | - | - | -
3-ketoacyl-ACP-reductase (FabG) | 3-ketoglutaryl-ACP methyl ester + proton + Nicotinamide adenine dinucleotide phosphate - reduced => 3-hydroxyglutaryl-ACP methyl ester + Nicotinamide adenine dinucleotide phosphate | cytosol | - | - | -
3-hydroxyacyl-ACP-dehydratase (FabZ) | 3-hydroxyglutaryl-ACP methyl ester => Enoylglutaryl-ACP methyl ester + Water | cytosol | - | - | -
Enoyl-ACP-reductase (FabI) | Enoylglutaryl-ACP methyl ester + proton + Nicotinamide adenine dinucleotide phosphate - reduced => Glutaryl-ACP methyl ester + Nicotinamide adenine dinucleotide phosphate | cytosol | - | - | -
Glutaryl-ACP condensation catalyzed by FabB or FabF | Glutaryl-ACP methyl ester + proton + Malonyl-[acyl-carrier protein] => 3-ketopimeloyl-ACP methyl ester + acyl carrier protein + Carbon dioxide | cytosol | - | - | -
3-ketoacyl-ACP-reductase (FabG) | 3-ketopimeloyl-ACP methyl ester + proton + Nicotinamide adenine dinucleotide phosphate - reduced => 3-hydroxypimeloyl-ACP methyl ester + Nicotinamide adenine dinucleotide phosphate | cytosol | - | - | -
3-hydroxyacyl-ACP-dehydratase (FabZ) | 3-hydroxypimeloyl-ACP methyl ester => Enoylpimeloyl-ACP methyl ester + Water | cytosol | - | - | -
Enoyl-ACP-reductase (FabI) | Enoylpimeloyl-ACP methyl ester + proton + Nicotinamide adenine dinucleotide phosphate - reduced => Nicotinamide adenine dinucleotide phosphate + Pimeloyl-ACP methyl ester | cytosol | - | - | -
Cleavage of ester from pimeloyl-ACP methyl ester (BioH) | Water + Pimeloyl-ACP methyl ester => proton + methanol + Pimeloyl-ACP | cytosol | 3.1.1.85 | 886725.3.5_4.peg | -

Genes: 886725.3.1789.peg, SEEE1575_RS37775, SEEE1575_RS45960, SEEE1575_RS33050, SEEE1575_RS33045, 886725.3.1790.peg, 886725.3.1793.peg, 886725.3.4492.peg, 886725.3.5_4.peg